One subsystem of NT5032 (franciscozorrilla/melanie_screen_GEMs), a genome-scale metabolic model of an organism or community that the file does not name: 7 reactions and 14 genes.
The model file names no subsystems; reactions are grouped by the subsystem or pathway that their identifiers have in BiGG, VMH, KEGG or MetaCyc, so a group may be only a fragment of its pathway.

- Acetate + ATP <-> Acetyl phosphate + ADP in the cytosol. Acetate kinase (EC 2.7.2.15), encoded by NZ_CP075979_1_1904 or NZ_CP075979_1_243.
- Acetyl-CoA + Phosphate <-> Acetyl phosphate + CoA in the cytosol. Phosphotransacetylase (EC 2.3.1.8), encoded by NZ_CP075979_1_1905 or NZ_CP075979_1_2530.
- Ethanol + NAD+ <-> Acetaldehyde + H+ + NADH in the cytosol. Alcohol dehydrogenase (ethanol) (EC 1.1.1.71), encoded by NZ_CP075979_1_2711 or NZ_CP075979_1_462 or NZ_CP075979_1_902.
- Acetaldehyde + CoA + NAD+ <-> Acetyl-CoA + H+ + NADH in the cytosol. Acetaldehyde dehydrogenase (acetylating) (EC 1.2.1.10), encoded by NZ_CP075979_1_2711 or NZ_CP075979_1_870 or NZ_CP075979_1_912.
- D-Lactate + NAD+ <-> H+ + NADH + Pyruvate in the cytosol. D-lactate dehydrogenase (EC 1.1.1.28), encoded by NZ_CP075979_1_538.
- CoA + Pyruvate -> Acetyl-CoA + Formate in the cytosol. Pyruvate formate lyase (EC 2.3.1.54), encoded by NZ_CP075979_1_1300 or NZ_CP075979_1_1301 or NZ_CP075979_1_665 or (NZ_CP075979_1_1300 and NZ_CP075979_1_1301).
- ATP [cytosol] + H2O [cytosol] + Sodium [cytosol] -> ADP [cytosol] + H+ [cytosol] + Phosphate [cytosol] + Sodium [extracellular space]. Sodium transport out via ABC system (EC 3.6.3.15, 3.6.3.7), encoded by NZ_CP075979_1_334.

Genes: NZ_CP075979_1_2711, NZ_CP075979_1_870, NZ_CP075979_1_912, NZ_CP075979_1_1904, NZ_CP075979_1_243, NZ_CP075979_1_462, NZ_CP075979_1_902, NZ_CP075979_1_538, NZ_CP075979_1_334, NZ_CP075979_1_1300, NZ_CP075979_1_1301, NZ_CP075979_1_665, NZ_CP075979_1_1905, NZ_CP075979_1_2530

Subsystem: Pyruvate metabolism